One subsystem of Path2Models BMID000000140545, a genome-scale metabolic model of Haloferax volcanii (strain ATCC 29605 / DSM 3757 / JCM 8879 / NBRC 14742 / NCIMB 2012 / VKM B-1768 / DS2): 3 reactions and 2 genes.
The model assigns no subsystems; reactions are grouped by the KEGG pathway of their KEGG reaction, so a group may be only a fragment of its pathway. Arrows are two-way because the pipeline did not curate directions.

1. farnesyl-diphosphate:farnesyl-diphosphate farnesyltransferase, EC 2.5.1.-, 2.5.1.103, 2.5.1.21, 2.5.1.96
   2 Farnesyl diphosphate ⇌ diphosphate(3-) + presqualene diphosphate  (intracellular)
   Genes: HVO_RS10175 [HVO_1139] or MetaCyc_GCOK_1143_MONOMER

2. presqualene-diphosphate diphosphate-lyase (reducing, squalene-forming), EC 1.3.1.-, 1.3.1.96, 2.5.1.21
   H(+) + presqualene diphosphate + NADPH ⇌ diphosphate(3-) + squalene + NADP(+)  (intracellular)
   Genes: HVO_RS10175 [HVO_1139] or MetaCyc_GCOK_1143_MONOMER

3. squalene,NADPH:oxygen oxidoreductase (2,3-epoxidizing), EC 1.14.13.132, 1.14.99.7
   H(+) + squalene + dioxygen + NADPH ⇌ (S)-2,3-epoxysqualene + H2O + NADP(+)  (intracellular)

Genes: HVO_RS10175, MetaCyc_GCOK_1143_MONOMER

Subsystem: Sesquiterpenoid and triterpenoid biosynthesis